HepG2model (SysBioChalmers/EnzymeConstrained_humanModels): C5-branched dibasic acid metabolism
Organism: Homo sapiens
4 reactions and 3 genes.

1. HMR_8662, EC 6.2.1.5
   CoA + GTP + itaconate <-> GDP + itaconyl-CoA + Pi  (mitochondria)
   Genes: SUCLA2 or SUCLG1 or SUCLG2

2. HMR_8663, EC 6.2.1.5
   ADP + itaconyl-CoA + Pi <-> ATP + CoA + itaconate  (mitochondria)
   Genes: SUCLA2 or SUCLG1 or SUCLG2

3. HMR_8667, EC 6.2.1.5
   ADP + mesaconyl-CoA + Pi <-> ATP + CoA + mesaconate  (mitochondria)
   Genes: SUCLA2 or SUCLG1 or SUCLG2

4. HMR_8668, EC 6.2.1.5
   CoA + GTP + mesaconate <-> GDP + mesaconyl-CoA + Pi  (mitochondria)
   Genes: SUCLA2 or SUCLG1 or SUCLG2

Genes: SUCLA2, SUCLG1, SUCLG2